AGORA2 Helicobacter pylori A45: Flavonoid, isoflavonoid, and polyphenol metabolism
Organism: Helicobacter pylori A45
12 reactions and 7 genes.
Reactions are grouped by the subsystem they have in other AGORA2 strains.

- Caffeoyl-CoA + Pelargonidin 3,5-di-beta-D-glucoside ⇌ CoA + H+ + Pelargonidin 3-glucoside 5-caffeoylglucoside in the cytoplasm. hydroxycinnamoyl-CoA:anthocyanidin 3,5-diglucoside 5-O-glucoside-6-O-hydroxycinnamoyltransferase, encoded by C528_RS09830.
- Caffeoyl-CoA + Delphinidin 3,5-diglucoside ⇌ CoA + Delphinidin 3-glucoside 5-caffoyl-glucoside + H+ in the cytoplasm. hydroxycinnamoyl-CoA:anthocyanidin 3,5-diglucoside 5-O-glucoside-6-O-hydroxycinnamoyltransferase, encoded by C528_RS09830.
- 4-coumaroyl-CoA(4-) + Pelargonidin 3,5-di-beta-D-glucoside ⇌ Pelargonidin 3-O-beta-D-glucoside 5-O-(6-coumaroyl-beta-D-glucoside) + CoA in the cytoplasm. hydroxycinnamoyl-CoA:anthocyanidin 3,5-diglucoside 5-O-glucoside-6-O-hydroxycinnamoyltransferase, encoded by C528_RS09830.
- 4-coumaroyl-CoA(4-) + Delphinidin 3,5-diglucoside ⇌ Delphinidin 3-O-beta-D-glucoside 5-O-(6-coumaroyl-beta-D-glucoside) + CoA in the cytoplasm. hydroxycinnamoyl-CoA:anthocyanidin 3,5-diglucoside 5-O-glucoside-6-O-hydroxycinnamoyltransferase, encoded by C528_RS09830.
- Caffeoyl-CoA + Cyanin ⇌ Cyanidin 3-glucoside 5-caffeoylglucoside + CoA + H+ in the cytoplasm. hydroxycinnamoyl-CoA:anthocyanidin 3,5-diglucoside 5-O-glucoside-6-O-hydroxycinnamoyltransferase, encoded by C528_RS09830.
- 4-coumaroyl-CoA(4-) + Cyanin ⇌ Cyanidin 3-O-beta-D-glucoside 5-O-(6-coumaroyl-beta-D-glucoside) + CoA in the cytoplasm. hydroxycinnamoyl-CoA:anthocyanidin 3,5-diglucoside 5-O-glucoside-6-O-hydroxycinnamoyltransferase, encoded by C528_RS09830.
- anthranilate + Malonyl-CoA ⇌ CoA + N-Malonylanthranilate in the cytoplasm. Malonyl-CoA:anthranilate N-malonyltransferase, encoded by C528_RS10100.
- 16-Methoxy-2,3-dihydro-3-hydroxytabersonine + S-Adenosyl-L-methionine ⇌ S-Adenosyl-L-homocysteine + Deacetoxyvindoline + H+ in the cytoplasm. S-adenosyl-L-methionine:16-methoxy-2,3-dihydro-3-hydroxytabersonine N-methyltransferase, encoded by C528_RS12115 or WP_001916911.1.
- S-Adenosyl-L-methionine + Apigenin ⇌ Acacetin + S-Adenosyl-L-homocysteine + H+ in the cytoplasm. S-Adenosyl-L-methionine:5,7,4-trihydroxyflavone 4-O-methyltransferase, encoded by C528_RS14305.
- NAD+ + (R)-Mandelate ⇌ Benzoylformate + H+ + NADH in the cytoplasm. (R)-mandelate:NAD+ 2-oxidoreductase, encoded by C528_RS15025 or WP_001917381.1.
- H2O + NAD+ + (R)-(+)-Citronellal ⇌ Citronellate + 2 H+ + NADH in the cytoplasm. (R)-(+)-Citronellal:NAD+ Oxidoreductase, encoded by C528_RS15025 or WP_001917381.1.
- H2O + NAD+ + (S)-3,7-Dimethyloct-6-enal ⇌ Citronellate + 2 H+ + NADH in the cytoplasm. (S)-(-)-Citronellal:NAD+ Oxidoreductase, encoded by WP_001917381.1 or C528_RS15025.